A KEGG organism pathway
Organism: Halomonas sp. XH26 (Prokaryotes > Bacteria > other Gammaproteobacteria > Halomonas)
Derived from the reference map by orthology, which does not show that the pathway is active here.
Only part of this genome's gene assignments is listed here.

Reaction sequence 1:
Step 1: UMP <=> UDP. ATP + UMP <=> ADP + UDP (R00158, EC 2.7.4.22). Catalysed by uridylate kinase: pyrH (J4377_02755).
Step 2: UDP <=> UTP. ATP + UDP <=> ADP + UTP (R00156, EC 2.7.4.6). Catalysed by nucleoside-diphosphate kinase: ndk (J4377_03290).
Step 3: UTP => CTP. ATP + UTP + Ammonia <=> ADP + Orthophosphate + CTP (R00571, EC 6.3.4.2). Catalysed by CTP synthase: J4377_03645. Alternatively: ATP + UTP + L-Glutamine + H2O <=> ADP + Orthophosphate + CTP + L-Glutamate (R00573, EC 6.3.4.2). Catalysed by CTP synthase: J4377_03645.
Step 4: CTP <=> CDP. ATP + CDP <=> ADP + CTP (R00570, EC 2.7.4.6). Catalysed by nucleoside-diphosphate kinase: ndk.

Reaction sequence 2 (genes listed for only part of it):
Step 1: UDP => dUDP. dUDP + Thioredoxin disulfide + H2O <=> Thioredoxin + UDP (R02018, EC 1.17.4.1). Catalysed by ribonucleoside-diphosphate reductase beta chain: nrdF (J4377_10500).
Step 2: dUDP <=> dUTP. ATP + dUDP <=> ADP + dUTP (R02331, EC 2.7.4.6). Catalysed by nucleoside-diphosphate kinase: ndk.
Step 3: dUTP => dUMP. dUTP + H2O <=> dUMP + Diphosphate (R02100, EC 3.6.1.23). Catalysed by dUTP diphosphatase: dut (J4377_02655).
Step 4: dUMP => dTMP. Reaction R02101 or R06613.
Step 5: dTMP => dTDP. ATP + dTMP <=> ADP + dTDP (R02094, EC 2.7.4.9). Catalysed by dTMP kinase: J4377_10565.
Step 6: dTDP <=> dTTP. ATP + dTDP <=> ADP + dTTP (R02093, EC 2.7.4.6). Catalysed by nucleoside-diphosphate kinase: ndk.

Reaction sequence 3:
Step 1: ADP => dADP. dADP + Thioredoxin disulfide + H2O <=> Thioredoxin + ADP (R02017, EC 1.17.4.1). Catalysed by ribonucleoside-diphosphate reductase beta chain: nrdF.
Step 2: dADP => dATP. ATP + dADP <=> ADP + dATP (R01137, EC 2.7.4.6). Catalysed by nucleoside-diphosphate kinase: ndk.
Step 3: New starting compound: GDP => dGDP. dGDP + Thioredoxin disulfide + H2O <=> GDP + Thioredoxin (R02019, EC 1.17.4.1). Catalysed by ribonucleoside-diphosphate reductase beta chain: nrdF.
Step 4: dGDP => dGTP. ATP + dGDP <=> ADP + dGTP (R01857, EC 2.7.4.6). Catalysed by nucleoside-diphosphate kinase: ndk.
Step 5: New starting compound: CDP => dCDP. dCDP + Thioredoxin disulfide + H2O <=> Thioredoxin + CDP (R02024, EC 1.17.4.1). Catalysed by ribonucleoside-diphosphate reductase beta chain: nrdF.
Step 6: dCDP <=> dCTP. ATP + dCDP <=> ADP + dCTP (R02326, EC 2.7.4.6). Catalysed by nucleoside-diphosphate kinase: ndk.
Step 7: New starting compound: UDP => dUDP. Reaction R02018 (nrdF), as in step 1 of reaction sequence 2.
Step 8: dUDP <=> dUTP. Reaction R02331 (ndk), as in step 2 of reaction sequence 2.

Further reactions:
- L-Glutamine => Carbamoyl phosphate. 2 ATP + L-Glutamine + HCO3- + H2O <=> 2 ADP + Orthophosphate + L-Glutamate + Carbamoyl phosphate (R00575, EC 6.3.5.5). Catalysed by carbamoyl-phosphate synthase large subunit: carB (J4377_01755); carbamoyl-phosphate synthase small subunit: carA (J4377_01750).
- Carbamoyl phosphate => N-Carbamoyl-L-aspartate. Carbamoyl phosphate + L-Aspartate <=> Orthophosphate + N-Carbamoyl-L-aspartate (R01397, EC 2.1.3.2). Catalysed by aspartate carbamoyltransferase catalytic subunit: pyrB (J4377_00190).
- N-Carbamoyl-L-aspartate <=> (S)-Dihydroorotate. (S)-Dihydroorotate + H2O <=> N-Carbamoyl-L-aspartate (R01993, EC 3.5.2.3). Catalysed by dihydroorotase: pyrC (J4377_09270).
- Orotate + 5-Phospho-alpha-D-ribose 1-diphosphate <=> Orotidine 5'-phosphate. Orotidine 5'-phosphate + Diphosphate <=> Orotate + 5-Phospho-alpha-D-ribose 1-diphosphate (R01870, EC 2.4.2.10). Catalysed by orotate phosphoribosyltransferase: pyrE (J4377_18530).
- Orotidine 5'-phosphate => UMP. Orotidine 5'-phosphate <=> UMP + CO2 (R00965, EC 4.1.1.23). Catalysed by orotidine-5'-phosphate decarboxylase: pyrF (J4377_05980).
- Uracil => UMP. UMP + Diphosphate <=> Uracil + 5-Phospho-alpha-D-ribose 1-diphosphate (R00966, EC 2.4.2.9). Catalysed by uracil phosphoribosyltransferase: upp (J4377_07990).
- UMP => Uridine. UMP + H2O <=> Uridine + Orthophosphate (R00963, EC 3.1.3.5). Catalysed by 5'/3'-nucleotidase: surE (J4377_14015).
- dUMP => dUDP. ATP + dUMP <=> ADP + dUDP (R02098, EC 2.7.4.9). Catalysed by dTMP kinase: J4377_10565.
- dUMP => Deoxyuridine. dUMP + H2O <=> Deoxyuridine + Orthophosphate (R02102, EC 3.1.3.5). Catalysed by 5'/3'-nucleotidase: surE.
- Deoxyuridine <=> Uracil. Deoxyuridine + Orthophosphate <=> Uracil + 2-Deoxy-D-ribose 1-phosphate (R02484, EC 2.4.2.4). Catalysed by thymidine phosphorylase: deoA (J4377_04555).
- dTMP => Thymidine. dTMP + H2O <=> Thymidine + Orthophosphate (R01569, EC 3.1.3.5). Catalysed by 5'/3'-nucleotidase: surE.
- Thymidine <=> Thymine + 2-Deoxy-D-ribose 1-phosphate. Thymidine + Orthophosphate <=> Thymine + 2-Deoxy-D-ribose 1-phosphate (R01570, EC 2.4.2.4). Catalysed by thymidine phosphorylase: deoA.
- dTTP => dTMP. dTTP + H2O <=> dTMP + Diphosphate (R11323, EC 3.6.1.9, 3.6.1.-). Catalysed by nucleoside triphosphate diphosphatase: mazG (J4377_10355); nucleoside triphosphate pyrophosphatase: maf (J4377_11010).
- UTP => UMP. UTP + H2O <=> UMP + Diphosphate (R00662, EC 3.6.1.9, 3.6.1.-). Catalysed by nucleoside triphosphate diphosphatase: mazG; nucleoside triphosphate pyrophosphatase: maf.
- CTP => CMP. CTP + H2O <=> CMP + Diphosphate (R00515, EC 3.6.1.9, 3.6.1.-). Catalysed by nucleoside triphosphate diphosphatase: mazG; nucleoside triphosphate pyrophosphatase: maf.
- CMP => Cytidine. CMP + H2O <=> Cytidine + Orthophosphate (R00511, EC 3.1.3.5). Catalysed by 5'/3'-nucleotidase: surE.
- CMP <=> CDP. ATP + CMP <=> ADP + CDP (R00512, EC 2.7.4.25). Catalysed by CMP/dCMP kinase: cmk (J4377_09460).
- dCMP => Deoxycytidine. dCMP + H2O <=> Deoxycytidine + Orthophosphate (R01664, EC 3.1.3.5). Catalysed by 5'/3'-nucleotidase: surE.
- dCMP <=> dCDP. ATP + dCMP <=> ADP + dCDP (R01665, EC 2.7.4.25). Catalysed by CMP/dCMP kinase: cmk.
- 2'-Deoxy-5-hydroxymethylcytidine-5'-diphosphate => 2'-Deoxy-5-hydroxymethylcytidine-5'-triphosphate. 2'-Deoxy-5-hydroxymethylcytidine-5'-diphosphate + ATP <=> 2'-Deoxy-5-hydroxymethylcytidine-5'-triphosphate + ADP (R00139, EC 2.7.4.6). Catalysed by nucleoside-diphosphate kinase: ndk.
- Deoxycytidine => Deoxyuridine. Deoxycytidine + H2O <=> Deoxyuridine + Ammonia (R02485, EC 3.5.4.5). Catalysed by cytidine deaminase: cdd (J4377_04540).
- Cytidine => Uridine. Cytidine + H2O <=> Uridine + Ammonia (R01878, EC 3.5.4.5). Catalysed by cytidine deaminase: cdd.
- 3'-UMP => Uridine. 3'-UMP + H2O <=> Uridine + Orthophosphate (R01877, EC 3.1.3.6). Catalysed by 5'/3'-nucleotidase: surE.
- 3'-CMP => Cytidine. 3'-CMP + H2O <=> Cytidine + Orthophosphate (R02370, EC 3.1.3.6). Catalysed by 5'/3'-nucleotidase: surE.

This pathway is Pyrimidine metabolism - Halomonas sp. XH26.
KEGG pathway haxh00240
Class: Metabolism > Nucleotide metabolism

Modules complete in this genome:
- Pyrimidine ribonucleotide biosynthesis, UMP => UDP/UTP,CDP/CTP (M00052)
- Pyrimidine deoxyribonucleotide biosynthesis, UDP => dTTP (M00938)
